AGORA2 Escherichia coli KTE196: Exchange/demand reaction
Organism: Escherichia coli KTE196
583 reactions and 112 genes.

- ATP + H2O → ADP + H+ + phosphate in the cytosol. Demand for ATP, Cytosolic, no gene assigned.
- → DNA replication in the cytosol. DNA replication, encoded by unknown gene and (WP_000072067.1 or A153_RS00310) and A153_RS17890 and A153_RS06680 and A153_RS21300 and (WP_000126643.1 or A153_RS20660) and A153_RS15780 and unknown gene and A153_RS00300 and (A153_RS03485 or WP_000918827.1) and A153_RS03705 and A153_RS16540 and (A153_RS12510 or WP_001295576.1) and A153_RS03635 and unknown genes and (WP_000059111.1 or A153_RS00295) and A153_RS21915 and unknown gene and (A153_RS07500 or WP_001281242.1) and A153_RS13595 and unknown gene.
- → Protein biosynthesis in the cytosol. Protein biosynthesis, encoded by A153_RS02370 and A153_RS01165 and A153_RS19950 and A153_RS02300 and A153_RS02310 and A153_RS10060 and A153_RS02415 and unknown gene and A153_RS02375 and A153_RS02405 and A153_RS17965 and A153_RS02260 and A153_RS02380 and A153_RS02335 and (A153_RS04425 or A153_RS20295) and A153_RS02410 and A153_RS10065 and A153_RS02315 and A153_RS19935 and A153_RS05755 and A153_RS21055 and unknown gene and A153_RS10470 and A153_RS02715 and A153_RS02425 and A153_RS19685 and A153_RS21065 and A153_RS08050 and (WP_001613940.1 or A153_RS02460) and A153_RS06200 and unknown gene and A153_RS09370 and A153_RS02255 and (A153_RS17405 or A153_RS21295) and A153_RS10075 and A153_RS15770 and A153_RS16240 and A153_RS14370 and A153_RS00290 and unknown gene and A153_RS18665 and A153_RS01160 and A153_RS05420 and A153_RS02360 and A153_RS02390 and A153_RS02385 and A153_RS05740 and A153_RS21060 and A153_RS02365 and A153_RS02070 and A153_RS02330 and A153_RS18655 and A153_RS10080 and A153_RS00795 and A153_RS09320 and A153_RS14550 and A153_RS13645 and A153_RS02290 and A153_RS17870 and A153_RS03020 and A153_RS19940 and A153_RS02340 and A153_RS06735 and A153_RS02920 and A153_RS02345 and A153_RS02355 and A153_RS02350 and A153_RS02325 and A153_RS02295 and A153_RS10070 and (A153_RS02400 or A153_RS17410) and A153_RS02320 and A153_RS02305 and A153_RS02915 and A153_RS00800 and A153_RS03490 and A153_RS02720.
- → RNA transcription in the cytosol. RNA transcription, encoded by A153_RS05750 and A153_RS03535 and A153_RS07050 and A153_RS02420 and (WP_001031057.1 or A153_RS03000) and (WP_000239730.1 or A153_RS00285) and (A153_RS03480 or WP_000437371.1) and A153_RS21050 and unknown gene and A153_RS05935 and A153_RS21045 and unknown genes.
Boundary reactions, cytosol, leaves the system: 4-Hydroxy-benzyl alcohol; 5-deoxyribose; 5-Methylthio-D-ribose; S-Adenosyl-4-methylthio-2-oxobutanoate; glycolaldehyde; Hydroquinone; Sodium; Biotin; 5-Deoxyadenosine; glycine betaine; KDO(2)-lipid IV(A) with laurate; [ThiS protein].
Boundary reactions, cytosol, both ways: 4,5-dihydroxy-2,3-pentanedione; Produced biomass; 5,6-Dimethylbenzimidazole; Sulfur; Thiocarboxy-[ThiS protein].
Boundary reactions, extracellular space, both ways: 1,5-Diaminopentane; 1-hydroxy S-ibuprofen; 1-hydroxy S-ibuprofen-glucuronide; 1-OH-midazolam-glucuronide; 1-OH-midazolam; 2-Dehydro-3-deoxy-D-gluconate; 2-Demethylmenaquinone 8; 2-hydroxy-atorvastatin-acid / ortho-hydroxy-atorvastatin acid; 2-hydroxy-atorvastatin-acyl-glucuronide; 2-hydroxy-atorvastatin-lactone / ortho-hydroxy-atorvastatin lactone; 2-hydroxy-atorvastatin-lactone-glucuronide; 2-hydroxy-S-ibuprofen; 2-hydroxy S-ibuprofen-glucuronide; 2-Oxobutanoate; 2-Hydroxycarbamazepine; 2-Hydroxy Carbamazepine Glucuronide; 2-Hydroxymetronidazole; 2-Hydroxymetronidazole Glucuronide; (3,4-dihydroxyphenyl)acetate; L-dopa; 3-hydroxy S-ibuprofen; 3-hydroxy S-ibuprofen-glucuronide; 3-Hydroxyphenylacetate; 3-methoxy-acetaminophen; 3-Hydroxycarbamazepine; 3-Hydroxy Carbamazepine Glucuronide; 3-Hydroxydesloratadine; 3-Hydroxydesloratadine Glucuronide; 3-Hydroxy N-Desethylamiodarone (3-Hydroxy_MDEA) (M8); 3-Hydroxy N-Desethylamiodarone Glucuronide (3-Hydroxy_MDEA_Glc) (M15); 3-Hydroxymorphinan; 3-Hydroxymorphinan O-Glucuronide; 4-Aminobutanoate; 4-Aminobenzoate; 4-Dehydroxytempol; 4-Dehydroxytempol 1-O-Glucuronide; 4-OH-midazolam-glucuronide; (4-hydroxyphenyl)acetaldehyde; 4-Hydroxydiclofenac; 4-Hydroxydiclofenac Glucuronide; 4-Hydroxybenzyl Ketoprofen; 4-Hydroxybenzyl Ketoprofen Glucuronide; 4-Hydroxy Levamisole (M1); 4-Hydroxy Levamisole Glucuronide; 4-Hydroxymethamphetamine; 4-Hydroxymethamphetamine Glucuronide; 4-Hydroxypropanolol; 4-Hydroxypropranolol Glucuronide; 4-Hydroxytriazolam; 4-Hydroxy Triazolam Glucuronide; 4-Hydroxyvoriconazole; 4-Hydroxyvoriconazole Glucuronide; 4-OH-midazolam; 5-Aminosalicylic Acid (Mesalamine); 5-Fluorouracil; 5-Methyltetrahydrofolate; 5-Hydroxy-Sulfapyridine; 5-Hydroxy-Sulfapyridine-O-Glucuronide; 5-hydroxy-fluvastatin; 5-hydroxy-fluvastatin-glucuronide; 6-beta-OH-gliclazide; 6-beta-OH-gliclazide-glucuronide; 6-hydroxy-fluvastatin; 6-hydroxy-fluvastatin-glucuronide; 7-Aminoclonazepam; 7-beta-OH-gliclazide; 7-beta-OH-gliclazide-glucuronide; 7-Dehydrochenodeoxycholate; 3alpha,12alpha-Dihydroxy-7-oxo-5beta-cholanate; 7-hydroxy-Efavirenz; 7-hydroxy-Efavirenz Glucuronide; 8,14-Dihydroxyefavirenz; 8,14-Dihydroxyefavirenz Glucuronide; 8-hydroxy-Efavirenz; 8-hydroxy-Efavirenz Glucuronide; chenodeoxycholate; L-cysteate(1-); N-Hydroxylated Phenacetin; N-Hydroxylated Phenacetin Glucuronide; R-6-Hydroxywarfarin; R-6-Hydroxywarfarin Glucuronate; R-7-Hydroxywarfarin; R-7-Hydroxy Warfarin Glucuronate; R-8-Hydroxywarfarin; R-8-Hydroxywarfarin Glucuronate; S-4-Hydroxywarfarin; S-4-Hydroxywarfarin Glucuronate; S-6-Hydroxywarfarin; S-6-Hydroxywarfarin Glucuronate; Acetate; N-Acetyl-5-Aminosalicylic Acid; Acetyl 4-Aminobenzoylglycine; Acetyl 4-Aminobenzoylglycine Glucuronide; Acetaldehyde; N-acetyl-D-glucosamine; N-Acetylisoniazid; acetaminophen/ paracetamol; Acetaminophen Glucuronide; Acetaminophen glucuronide; Adenosine; Adenosylcobalamin; 2-Oxoglutarate; D-alanine; L-alanine; L-alanyl-L-aspartate; L-alanyl-L-glutamine; L-alanyl-L-glutamate; L-alanylglycine; L-alanyl-L-histidine; L-alanyl-L-leucine; L-alanyl-L-threonine; Allantoin; 4-Hydroxyalprazolam; 4-Hydroxyalprazolam Glucuronide; Alpha-Hydroxyalprazolam; Alpha-Hydroxyalprazolam Glucuronide; Desmethylalfentanil (AM14); Desmethylalfentanil Glucuronide (AM14 Glucuronide); AM1c (cyclosporine); AM1c-glucuronide (cyclosporine); N-(4-Hydroxyphenyl)Propanamide (AM5); N-(4-Hydroxyphenyl)Propanamide Glucuronide (AM5 Glucuronide); Desmethylnoralfentanil (AM6); Desmethylnoralfentanil Glucuronide (AM6 Glucuronide); Amiodarone; Carboxylamiodarone (M12); Carboxylamiodarone Glucuronide (M19); Amiodarone Glucuronide (M16); 4-Aminobenzoylglycine; 4-Aminobenzoylglycine Glucuronide; Oxidation Product Of M3 M6; Amantadine M6 Glucuronide; 7-Amino Nitrozepam; L-arabinose; Arbutin; L-arginine; L-asparagine; arsenite; arsenate; L-aspartate; atorvastatin-acid; atorvastatin-acyl-glucuronide / G2; atorvastatin-ether-glucuronide -G1; atorvastatin-lactone; atorvastatin-lactone-ether-glucuronide / G3; (Bis-(P-Hydroxyphenyl)-Pyridyl-2-Methane; Bis-(P-Hydroxy-Phenyl)-Pyridyl-2-Methane Glucuronide; BILR 355; BILR M10; BILR M12.
Boundary reactions, extracellular space, both ways: BILR M14; BILR M15; BILR M16; BILR M7; Bosentan; Bosentan Glucuronide; Biotin; butanesulfonate; benzoate; Benzoic Acid Glucuronide; Benzamide; calcium(2+); S-carboxy ibuprofen; S-carboxy ibuprofen glucuronide; Cob(I)alamin; Cob(II)alamin; Carbamazepine; Carbamazepine Glucuronide; Cadmium; CD6168; CD6168 Glucuronide; cellobiose; L-cysteinylglycine; Chloramphenicol; Chloramphenicol 3-Glucuronide; Choline; Cholate; Citrate; Chloride; Celecoxib; Carboxycelecoxib; Carboxycelecoxib Glucuronide; Celecoxib Glucuronide; Clopidogrel Carboxylic Acid; Clopidogrel Acyl-Beta-D-Glucuronide; Carbon dioxide; Co2+; L-Carnitine; cerivastatin-M1; cerivastatin-M23; cytosine; crotonobetaine; Cu2+; cerivastatin-M1-glucuronide; cerivastatin-M23-glucuronide; Cyanate; Cytidine; Clonazepam; Deaminated Amiodarone (M5); Deaminated Amiodarone Glucuronide (M14); 2-deoxyadenosine; Diclofenac; Diclofenac Acyl Glucuronide; deoxycholic acid; Deoxycytidine; Di-N-Desethylamiodarone (DDEA); Di-N-Desethylamiodarone Glucuronide Conjugate (DDEA_Glc); Desmethylastemizole; Desmethylastemozole Glucuronide; Gemcitabine; 2,2-Difluorodeoxyuridine; glycochenodeoxycholate; Deoxyguanosine; 2,3-dihydroxicinnamic acid; 3-(2,3-Dihydroxyphenyl)propanoate; Digoxin; Digoxin 16-Glucuronide; Deoxyinosine; Deleobuvir; Deleobuvir Glucuronide; Dimethylamine; Dimethyl sulfide; Dimethyl sulfoxide; 5-O-Desmethyl Donepezil; 6-O-Desmethyldonepezil; Donepezil Metabolite M11; Donepezil Metabolite M12; Donepezil Metabolite M13; Donepezil Metabolite M14; Donepezil Metabolite M9; Etravarine Dihydroxylated (M4, M5, M6); Etravarine Dihydroxylated Glucuronide; Dihydroxyvoriconazole; Dihydroxyvoriconazole Glucuronide; Dopamine; 2-deoxy-D-ribose; Deoxyuridine; Dextrorphan; Dextrorphan O-Glucuronide; Efavirenz; Efavirenz Glucuronide; Eltrombopag; Eltrombopag Glucuronide (M2); Eltrombopag M3 (Glucuronide Conjugate); Eltrombopag M4 (Glucuronide Conjugate); Estradiol c; 17beta-estradiol 3-glucosiduronic acid; Estriol c; 16-Glucuronide-estriol; Estrone cytosol; estrone 3-glucosiduronic acid; Ethanolamine; ethanesulfonate; Ethanol; Ezetimibe; Ezetimibe Glucuronide; formaldehyde; 5-Fluorocytosine; Fe2+; Fe3+; Ferrichrome; Folate; Formate; D-Fructose; D-Fructuronate; L-Fucose 1-phosphate; Fumarate; fluvastatin; fluvstatin-glucuronide; des-isopropyl-dihydro-fluvastatin-tetranor; des-isopropyl-dihydro-fluvastatin-tetranor-glucuronide; D-Glucose 6-phosphate; D-Galactose; D-Galactarate; D-Galactonate; galactitol; D-Galacturonate; D-Glucosamine; gamma-butyrobetaine; glycocholate; glucuronide-conjugate of 3-methoxy-acetaminophen; D-glucose; D-gluconate; D-glucarate(2-); D-glucuronate; L-glutamine; Galantamine; Galantamine Glucuronide; L-glutamate; Glycine; Glycyl-L-asparagine; Glycyl-L-aspartate; glycine betaine; Glycerol; Glycerol 3-phosphate; glycolate; Gly-Cys; Glycyl-L-glutamine; Glycyl-L-glutamate; Glycylleucine.
Boundary reactions, extracellular space, both ways: Glycyl-L-methionine; Glycylphenylalanine; Glycylproline; Glycyl-L-tyrosine; Gemfibrozil; Gemfibrozil 1-O-Beta-Glucuronide; Gemfibrozil M1 (4-Ring Hydroxylated Metabolite); Gemfibrozil M2 (Benzyl Alcohol Metabolite); Gemfibrozil M3 (Benzoic Acid Metabolite); M3 Glucuronide; M2 Glucuronide; M1 Glucuronide; Guanosine; glucuronide-thiomethyl-acetaminophen conjugate; proton; Hydrogen; Water; Hexadecanoate (n-C16:0); hexanesulfonate; Hg2+; L-histidine; Hesperetin; Hesperetin 3,7-Diglucuronide; Hesperetin 3-O-Glucuronide (Aglycone Of Hesperidin); Hesperetin 3-O-Sulfate; Hesperetin 3-O-Glucuronide 7-Sulfate; Hesperetin 7-O-Glucuronide (Aglycone Of Hesperidin); Hesperetin 7-O-Sulfate; Hesperetin 7-O-Glucuronide 3-Sulfate; Hypoxanthine; ibuprofen-S; ibuprofen acyl glucuronide; L-Idonate; L-isoleucine; Indomethacin; Indomethacin Glucuronide; indole-3-acetate; Indole; Inosine; Indinavir; Indanyl Glucuronide M1; Isethionic acid; Isoniazid; Isosorbide 5-Mononitrate; Isosorbide 5-Mononitrate 2-Beta-D-Glucuronide; potassium; Ketoprofen (2-(3-Benzoylphenyl)Propionic Acid); Ketoprofen Glucuronide; D-lactate; L-lactate; Lactulose; Lactose; L-leucine; Losartan-E3174/ losartan-M6; Losartan; Losartan-N1-glucuronide; Losartan-M4 (glucuronide derivative); Losartan-N2-glucuronide / Losartan-M7; L-lysine; L-malate; Maltose; Maltohexaose; maltotriose; D-Mannose; D-Mannose 6-phosphate; mannotriose (beta-1,4); Midazolam; Midazolam Glucuronide; Midazolam-Glucuronide; Melibiose; methanol; D-Methionine; L-methionine; L-methionyl-L-alanine; L-methionine-R-sulfoxide; L-Methionine Sulfoxide; magnesium; Misonidazole; Misonidazole Glucuronide; Mn2+; D-Mannitol; 3-(n-Morpholino)Propanesulfonic Acid; Menaquinone 7; Menaquinone 8; Morphine; Morphine 3-Glucuronide; Morphine 6-Glucuronide; methanesulfonate; Metronidazole; Metronidazole Beta-D-Glucuronide; Sodium; Nicotinate; Nicotinamide; Nitrosochloramphenicol; Ammonium; NMN; Nitrite; Nitrate; Nisoldipine (M5); Nisoldipine (M5) Glucuronide; Norverapamil; Norverapamil Glucuronide; Nitrazepam, Benzalin, Neozepam; O2; octadecanoate (n-C18:0); O-Desmethylepigalantamine; O-Desmethylepigalantamine Glucuronide; O-Desmethylgalantamine; O-Desmethylgalantamine Glucuronide; Etravarine Monohydroxylated (M1, M2, M3); Etravarine Monohydroxylated Glucuronide (M7); P-Hydroxyphenobarbital; Phenobarbital O-Glucuronide; Ornithine; oxalate(2-); phenylacetate; Lead; p-Cresol; L-phenylalanine; Protoheme; p-hydroxyphenylpropionic acid; 3-(3-Hydroxyphenyl)Propionate Glucuronide; Phenacetin Glucuronide; hydrogenphosphate; Pimelate; (R)-Pantothenate; Propionate; Diphosphate; Phenylpropanoate; L-proline; Probenecid; Probenecid Acyl Beta-D-Glucuronide; Prontosil; Prontosil Glucuronide; Propranolol; Propranolol Glucuronide; Paroxetine Mi; Paroxetine Mii; Paroxetine Mii Glucuronide; Paroxetine Mi Glucuronide; Putrescine; pitavastatin; pitavastatin-glucuronide; pravastatin; pravastatin glucuronide; Pyridoxamine; Pyridoxal; Pyridoxine; R406; Lactam N-Glucuronide Of R406.
Boundary reactions, extracellular space, both ways: R529; Glucuronide R529; R788 (Fostamatinib); Regorafenib; regorafenib-N-ß-glucuronide; Repaglinide; Repaglinide Acyl-Beta-D-Glucuronide; D-ribose; Riboflavin; L-Rhamnose; SKF 104557 (N-Despropyl Ropinirole); SKF 104557 Carbamyl Glucuronide; SKF 96990; SKF 96990 Glucuronide; Hydroxy Ropinirole; SKF 89124 Glucuronide; rosuvastatin; rosuvastatin-glucuronide; Salicin; Sb-611855 (Intermediate Of M3); Sb_Y (Intermediate Of M4); D-glucitol; SCH 488128; SCH 57871; SCH 57871 Glucuronide; selenate; selenite; D-serine; L-serine; Nw 1689 (N-Dealkylated Safinamide); Nw 1689 Acyl Glucuronide; Sulfathiazole; Sulfathiazole Glucuronide; Siroheme; simvastatin-acyl-glucuronide; 2-Sulfamoylacetylphenol; 2-Sulfamoylacetylphenol Glucuronide; simvastatin dihydroxy acid form; SN-38; SN38 glucuronide; sulfate; Spermidine; Sulfinpyrazone; Sulfinpyrazone Glucuronide; Sulfinpyrazone Sulfone; Sulfinpyrazone Sulfone Glucuronide; Sitagliptin; Sitagliptin M3 (Ether Glucuronide Conjugate Of A Hydroxylated Derivative); Sitagliptin M4 (N-Carbomyl Glucuronide Conjugate); Stachyose; Succinate; Sucrose; sulfoacetate; D-Tagaturonate; N-(2-Methyl-3-Chlorophenyl)-Anthranilic Acid; Taurine; taurocholate; taurochenodeoxycholate; Taurodeoxycholic acid; Troglitazone; Troglitazone Glucuronide; 5,6,7,8-Tetrahydrofolate; Thiamin; L-threonine; thiomethyl-sulphoxide-conjugate-acetaminophen; Thymidine; Tolfenamic Acid; Tolfenamic Acid 1A; Tolfenamic Acid 1B; Tolfenamic Acid 1X; Tolfenamic Acid 2; Tolfenamic Acid 2A; Tolfenamic Acid 3; Tolfenamic Acid 4; N-(2-Hydroxymethyl-3-Chlorophenyl)-Anthranilic Acid; N-(2-Hydroxymethyl-3-Chloro-4-Hydroxyphenyl)-Anthranilic Acid; N-(2-Formyl-3-Chlorophenyl) Anthranilic Acid; N-(2-Methyl-3- Chloro-4-Hydroxyphenyl)-Anthranilic Acid; Tolfenamic Acid M4A; N-(2-Methyl-3-Chloro-5-Hydroxyphenyl)-Anthranilic Acid; Tolfenamic Acid M5A; Tolfenamic Acid M5B; N-(2-Carboxy-3-Chlorophenyl)-Anthranilic Acid; N-(2-Methyl-3-Chloro-4-Metoxyphenyl)-Anthranilic Acid; Telmisartan; Telmisartan Glucuronide; trimethylamine; thiomethyl-conjugate-acetaminophen; Trimethylamine N-oxide; Tolcapone; Tolcapone N-Acetyl Amino Metabolite; Tolcapone N-Acetyl Amino Glucuronide; Tolcapone Amine Derivative; Tolcapone Amine Glucuronide; Tolcapone 3-Beta-D-Glucuronide; Tempol 1-O-Glucuronide And 4-O-Glucoside; Tempol 4-O-Glucoside; Tempol 4-O-Glucuronide; Tempol Hydroxylamine; Trehalose; L-tryptophan; thiomethyl-sulphoxide-acetaminophen-glucuronide; thiosulfate(2-); tetradecanoate (n-C14:0); L-tyrosine; uracil; Uridine; L-valine; Xanthine; xanthosine; aldehydo-D-xylose; Zinc.

Genes: WP_000072067.1, A153_RS00310, A153_RS17890, A153_RS06680, A153_RS21300, WP_000126643.1, A153_RS20660, A153_RS15780, A153_RS00300, A153_RS03485, WP_000918827.1, A153_RS03705, A153_RS16540, A153_RS12510, WP_001295576.1, A153_RS03635, WP_000059111.1, A153_RS00295, A153_RS21915, A153_RS07500, WP_001281242.1, A153_RS13595, A153_RS02370, A153_RS01165, A153_RS19950, A153_RS02300, A153_RS02310, A153_RS10060, A153_RS02415, A153_RS02375, A153_RS02405, A153_RS17965, A153_RS02260, A153_RS02380, A153_RS02335, A153_RS04425, A153_RS20295, A153_RS02410, A153_RS10065, A153_RS02315, A153_RS19935, A153_RS05755, A153_RS21055, A153_RS10470, A153_RS02715, A153_RS02425, A153_RS19685, A153_RS21065, A153_RS08050, WP_001613940.1, A153_RS02460, A153_RS06200, A153_RS09370, A153_RS02255, A153_RS17405, A153_RS21295, A153_RS10075, A153_RS15770, A153_RS16240, A153_RS14370, A153_RS00290, A153_RS18665, A153_RS01160, A153_RS05420, A153_RS02360, A153_RS02390, A153_RS02385, A153_RS05740, A153_RS21060, A153_RS02365, A153_RS02070, A153_RS02330, A153_RS18655, A153_RS10080, A153_RS00795, A153_RS09320, A153_RS14550, A153_RS13645, A153_RS02290, A153_RS17870, A153_RS03020, A153_RS19940, A153_RS02340, A153_RS06735, A153_RS02920, A153_RS02345, A153_RS02355, A153_RS02350, A153_RS02325, A153_RS02295, A153_RS10070, A153_RS02400, A153_RS17410, A153_RS02320, A153_RS02305, A153_RS02915, A153_RS00800, A153_RS03490, A153_RS02720, A153_RS05750, A153_RS03535, A153_RS07050, A153_RS02420, WP_001031057.1, A153_RS03000, WP_000239730.1, A153_RS00285, A153_RS03480, WP_000437371.1, A153_RS21050, A153_RS05935, A153_RS21045